L-histidine biosynthesis in an organism or community that the file does not name
Subsystem of GCA_900537995.1 (dienerlab/2026_strain_course), a genome-scale metabolic model of an organism or community that the file does not name. It holds 11 reactions and 10 genes.

1. 1-(5-phospho-D-ribosyl)-ATP:diphosphate phospho-alpha-D-ribosyl-transferase (rxn00789_c0), EC 2.4.2.17
   ATP + PRPP -> PPi + H+ + Phosphoribosyl-ATP  (cytosol)
   Genes: LR027880_1_1854
   KEGG R01071; MetaNetX MNXR96132

2. Phosphoribosyl-ATP pyrophosphohydrolase (rxn02834_c0), EC 3.6.1.31
   H2O + Phosphoribosyl-ATP -> PPi + 2 H+ + Phosphoribosyl-AMP  (cytosol)
   Genes: LR027880_1_1857
   KEGG R04035; MetaNetX MNXR103155

3. 1-(5-phospho-D-ribosyl)-AMP 1,6-hydrolase (rxn02835_c0), EC 3.5.4.19
   H2O + Phosphoribosyl-AMP <-> phosphoribosylformiminoaicar-phosphate  (cytosol)
   Genes: LR027880_1_1857
   KEGG R04037; MetaNetX MNXR103154

4. N-(5'-Phospho-D-ribosylformimino)-5-amino-1- (5''-phospho-D-ribosyl)-4-imidazolecarboxamide ketol-isomerase (rxn03175_c0), EC 5.3.1.16
   H+ + phosphoribosylformiminoaicar-phosphate <-> phosphoribulosylformimino-AICAR-phosphate  (cytosol)
   Genes: LR027880_1_2887
   KEGG R04640; MetaNetX MNXR103169

5. Imidazole-glycerol-3-phosphate synthase (rxn03135_c0), EC 4.3.2.10
   2 H+ + L-Glutamate + D-erythro-imidazol-glycerol-phosphate + AICAR <-> L-Glutamine + phosphoribulosylformimino-AICAR-phosphate  (cytosol)
   Genes: LR027880_1_3075 or LR027880_1_3646
   KEGG R04558; MetaNetX MNXR100811

6. L-Histidinol-phosphate phosphohydrolase (rxn02160_c0), EC 3.1.3.15
   H2O + L-histidinol-phosphate -> Phosphate + L-Histidinol  (cytosol)
   Genes: LR027880_1_1253
   KEGG R03013; MetaNetX MNXR100642

7. L-Histidinol:NAD+ oxidoreductase (rxn00859_c0), EC 1.1.1.23
   H2O + 2 NAD + L-Histidinol -> 3 H+ + 2 NADH + L-Histidine  (cytosol)
   Genes: LR027880_1_1855
   KEGG R01158; MetaNetX MNXR100587

8. L-Histidinol:NAD+ oxidoreductase (rxn02159_c0), EC 1.1.1.23
   NAD + L-Histidinol <-> H+ + NADH + L-Histidinal  (cytosol)
   Genes: LR027880_1_1855
   KEGG R03012; MetaNetX MNXR107887

9. L-Histidinal:NAD+ oxidoreductase (rxn00863_c0), EC 1.1.1.23
   H2O + NAD + L-Histidinal -> 2 H+ + NADH + L-Histidine  (cytosol)
   Genes: LR027880_1_1855
   KEGG R01163; MetaNetX MNXR106847

10. 5-Amino-2-oxopentanoate:2-oxoglutarate aminotransferase (rxn02320_c0), EC 2.6.1.9
   2-Oxoglutarate + L-histidinol-phosphate <-> L-Glutamate + imidazole acetol-phosphate  (cytosol)
   Genes: LR027880_1_1171 or LR027880_1_3881
   KEGG R03243; MetaNetX MNXR95852

11. D-erythro-1-(Imidazol-4-yl)glycerol 3-phosphate hydro-lyase (rxn02473_c0), EC 4.2.1.19
   D-erythro-imidazol-glycerol-phosphate -> H2O + imidazole acetol-phosphate  (cytosol)
   Genes: LR027880_1_1856
   KEGG R03457; MetaNetX MNXR100813